Pathway: Bacterial secretion system - Listeria monocytogenes CLIP 80459 (serotype 4b)
KEGG pathway lmc03070
Organism: Listeria monocytogenes CLIP 80459 (serotype 4b) (Prokaryotes > Bacteria > Bacilli > Listeria)
Derived from the reference map by orthology, which does not show that the pathway is active here.
Class: Environmental Information Processing > Membrane transport

Gram-negative bacteria secrete a wide range of proteins whose functions include biogenesis of organelles, such as pilli and flagella, nutrient acquisition, virulence, and efflux of drugs and other toxins. Six distinct secretion systems have been shown to mediate protein export through the inner and outer membranes of Gram-negative bacteria. These pathways are highly conserved throughout the Gram-negative bacterial species. In Gram-positive bacteria, secreted proteins are commonly translocated across the single membrane by the Sec pathway or the two-arginine (Tat) pathway.

Genes:
* Lm4b_01537: Putative protein-export membrane protein SecDF [K12257]
* secE (Lm4b_00265): Putative preprotein translocase subunit [K03073]
* Lm4b_02420: Putative preprotein translocase subunit SecG [K03075]
* secY (Lm4b_02579): Putative preprotein translocase subunit [K03076]
* Lm4b_01539: Hypothetical protein of unknown function [K03210]
* Lm4b_01388: Putative SpoIIIJ protein [K03217]
* Lm4b_02826: Putative SpoIIIJ protein [K03217]
* Lm4b_00609: Putative preprotein translocase SecA subunit [K03070; EC 7.4.2.8]
* secA (Lm4b_02479): translocase binding subunit (ATPase) [K03070; EC 7.4.2.8]
* Lm4b_01819: Putative SRP receptor alpha-subunit [K03110]
* ffh (Lm4b_01817): Putative signal recognition particle protein Ffh [K03106; EC 3.6.5.4]
* unnamed protein product (Lm4b_00381): Similar to conserved hypothetical protein; Conserved hypothetical protein [K03116]
* Lm4b_00380: Putative conserved hypothetical integral membrane protein [K03118]

Compounds on the reference map, across all species:
ATP
